One subsystem of iaz_sbml3 (SystemsBioinformatics/cbmpy), a genome-scale metabolic model of Saccharomyces cerevisiae S288C: 5 reactions and 8 genes.
The model file names no subsystems; reactions are grouped by the subsystem or pathway that their identifiers have in BiGG, VMH, KEGG or MetaCyc, so a group may be only a fragment of its pathway.

- ADP + H + Sulfate <=> Adenosine 5 phosphosulfate + Phosphate in the cytosol. sulfate adenylyltransferase ADP (EC 2.7.7.5), encoded by APA1.
- Adenosine 5 phosphosulfate + ATP => ADP + H + 3 Phosphoadenylyl sulfate in the cytosol. adenylyl sulfate kinase (EC 2.7.1.25), encoded by MET14.
- 3 Phosphoadenylyl sulfate + Reduced thioredoxin => 2 H + Adenosine 3 5 bisphosphate + Sulfite + Oxidized thioredoxin in the cytosol. phosphoadenylyl sulfate reductase thioredoxin (EC 1.8.4.8), encoded by (MET16 and TRX1) or (MET16 and TRX2).
- H2O + Adenosine 3 5 bisphosphate => AMP + Phosphate in the cytosol. 3 5 bisphosphate nucleotidase (EC 3.1.3.7, 3.1.3.97), encoded by MET22.
- 3 H2O + Hydrogen sulfide + 3 Nicotinamide adenine dinucleotide phosphate <=> 5 H + 3 Nicotinamide adenine dinucleotide phosphate reduced + Sulfite in the cytosol. sulfite reductase NADPH2 (EC 1.8.1.2), encoded by MET10 or MET5.

Subsystem: Cysteine Metabolism